Lactobacillus paracasei strain 1316.rep2_LPAR (Tjmoutinho/Lactobacillus): Reactions with no subsystem (part 2 of 2)
Organism: Lacticaseibacillus paracasei
292 reactions and 213 genes.

146. reduced-riboflavin:NAD+ oxidoreductase, EC 1.5.1.30, 1.5.1.41
   NADH + 2 H+ + Riboflavin <=> NAD + Reduced riboflavin  (cytosol)
   Genes: 1597_._18_._peg_._1868

147. 2-Acetolactate carboxy-lyase, EC 4.1.1.5
   H+ + ALCTT => CO2 + ACTN  (cytosol)
   Genes: 1597_._18_._peg_._60

148. NAD kinase (dTTP), EC 2.7.1.23
   NAD + TTP <=> NADP + H+ + dTDP  (cytosol)
   Genes: 1597_._18_._peg_._704

149. methionyl aminopeptidase
   H2O + gly-pro-L => Glycine + L-Proline  (cytosol)
   Genes: 1597_._18_._peg_._2767 or 1597_._18_._peg_._1872

150. FACOAL150(anteiso), EC 6.2.1.3
   ATP + CoA + fa4 => PPi + AMP + fa4coa  (cytosol)
   Genes: 1597_._18_._peg_._1464

151. lactate oxidation, EC 1.1.2.3
   L-Lactate + Ubiquinone-8 => Pyruvate + Ubiquinol-8  (cytosol)
   Genes: 1597_._18_._peg_._176 or 1597_._18_._peg_._2453 or 1597_._18_._peg_._2929 or 1597_._18_._peg_._527

152. 2-Acetolactate pyruvate-lyase (carboxylating), EC 2.2.1.6
   TPP + ALCTT <=> Pyruvate + 2-Hydroxyethyl-ThPP  (cytosol)
   Genes: 1597_._18_._peg_._59

153. 6-methyl-heptanoyl-ACP:malonyl-[acyl-carrier-protein] C-acyltransferase (decarboxylating), EC 2.3.1.0
   Malonyl-acyl-carrierprotein- + 6-methyl-heptanoyl-ACP => CO2 + ACP + 8-methyl-3-oxo-nonanoyl-ACP  (cytosol)
   Genes: 1597_._18_._peg_._1522 and 1597_._18_._peg_._1527

154. isopentadecanoyl-Diacylglycerol kinase, EC 2.7.1.107
   ATP + 1,2-Diisopentadecanoyl-sn-glycerol <=> ADP + 1,2-diisopentadecanoyl-sn-glycerol 3-phosphate  (cytosol)
   Genes: 1597_._18_._peg_._2628

155. isopentadecanoyl-phosphatidate cytidylyltransferase, EC 2.7.7.41
   CTP + 1,2-diisopentadecanoyl-sn-glycerol 3-phosphate <=> PPi + H+ + CDP-1,2-diisopentadecanoylglycerol  (cytosol)
   Genes: 1597_._18_._peg_._2413

156. Biuret amidohydrolase, EC 3.5.1.84
   H2O + H+ + Biuret <=> CO2 + NH3 + Urea  (cytosol)
   Genes: 1597_._18_._peg_._182

157. D-ribose aldose-ketose-isomerase, EC 5.3.1.20
   D-Ribose <=> D-Ribulose  (cytosol)
   Genes: 1597_._18_._peg_._2422 or 1597_._18_._peg_._2423

158. diacylglycerol kinase (n-C18:1), EC 2.7.1.107
   ATP + 1,2-Diacyl-sn-glycerol dioctadec-11-enoyl <=> ADP + 1,2-dioctadec-11-enoyl-sn-glycerol 3-phosphate  (cytosol)
   Genes: 1597_._18_._peg_._2628

159. CDP-diacylglycerol synthetase (n-C18:1), EC 2.7.7.41
   CTP + 1,2-dioctadec-11-enoyl-sn-glycerol 3-phosphate <=> PPi + H+ + CDP-1,2-dioctadec-11-enoylglycerol  (cytosol)
   Genes: 1597_._18_._peg_._2413

160. diacylglycerol kinase (n-C16:0), EC 2.7.1.107
   ATP + 1,2-Diacyl-sn-glycerol dihexadecanoyl <=> ADP + 1,2-dihexadecanoyl-sn-glycerol 3-phosphate  (cytosol)
   Genes: 1597_._18_._peg_._2628

161. CDP-diacylglycerol synthetase (n-C16:0), EC 2.7.7.41
   CTP + 1,2-dihexadecanoyl-sn-glycerol 3-phosphate <=> PPi + H+ + CDP-1,2-dihexadecanoylglycerol  (cytosol)
   Genes: 1597_._18_._peg_._2413

162. isopentadecanoyl-lipoteichoic acid synthesis (n=24), unlinked, D-alanine substituted
   24 ATP + 24 D-Alanine + Isopentadecanoyllipoteichoic acid (n=24), linked, unsubstituted => 24 PPi + 24 AMP + 48 H+ + Isopentadecanoyllipoteichoic acid (n=24), linked, D-alanine substituted  (cytosol)
   Genes: 1597_._18_._peg_._1305

163. Undecaprenyl-diphospho-N-acetylmuramoyl-(N-acetylglucosamine)-, EC 6.3.1.2
   ATP + NH3 + Undecaprenyl-diphospho-N-acetylmuramoyl-(N-acetylglucosamine)-L-alanyl-D-glutamyl-L-lysyl-D-alanyl-D-alanine => ADP + Phosphate + H+ + Undecaprenyl-diphospho-N-acetylmuramoyl-(N-acetylglucosamine)-L-alanyl-D-glutaminyl-L-lysyl-D-alanyl-D-alanine  (cytosol)
   Genes: 1597_._18_._peg_._1881

164. guanylate kinase (GMP:dATP)
   H+ + dATP + GMP <=> GDP + dADP  (cytosol)
   Genes: 1597_._18_._peg_._1858

165. rxn03282, EC 1.1.1.1
   NAD + 5beta-Cholestane-3alpha,7alpha,26-triol <=> NADH + H+ + 3alpha,7alpha-Dihydroxy-5beta-cholestan-26-al  (cytosol)
   Genes: 1597_._18_._peg_._1327 or 1597_._18_._peg_._957

166. Isomaltose 6-alpha-D-glucanohydrolase, EC 3.2.1.10
   H2O + Brachiose => 2 D-Glucose  (cytosol)
   Genes: 1597_._18_._peg_._2890

167. Maltodextrin glucosidase (maltopentaose)
   H2O + Maltopentaose <=> D-Glucose + Maltotetraose  (cytosol)
   Genes: 1597_._18_._peg_._2890

168. Maltodextrin glucosidase (maltohexaose)
   H2O + Maltohexaose <=> D-Glucose + Maltopentaose  (cytosol)
   Genes: 1597_._18_._peg_._2890

169. Maltodextrin glucosidase (maltotetraose)
   H2O + Maltotetraose <=> D-Glucose + Amylotriose  (cytosol)
   Genes: 1597_._18_._peg_._2890

170. D-glucose aldose-ketose-isomerase, EC 5.3.1.5
   D-Glucose <=> D-Fructose  (cytosol)
   Genes: 1597_._18_._peg_._2374

171. Maltodextrin glucosidase (maltoheptaose)
   H2O + Maltoheptaose <=> D-Glucose + Maltohexaose  (cytosol)
   Genes: 1597_._18_._peg_._2890

172. beta-glucosidase (methyl-alpha-D-glucoside), EC 3.2.1.21
   H2O + alpha-Methyl-D-glucoside <=> D-Glucose + Methanol  (cytosol)
   Genes: 1597_._18_._peg_._801

173. beta-glucosidase, EC 3.2.1.21
   H2O + beta-Methylglucoside <=> D-Glucose + Methanol  (cytosol)
   Genes: 1597_._18_._peg_._801

174. RNA transcription
   => RNA transcription  (cytosol)
   Genes: 1597_._18_._peg_._1768 and 1597_._18_._peg_._2343 and 1597_._18_._peg_._2408 and 1597_._18_._peg_._2654 and 1597_._18_._peg_._2655 and 1597_._18_._peg_._414 and 1597_._18_._peg_._930 and 1597_._18_._peg_._931 and 1597_._18_._peg_._985

175. N-Methylhexanamide amidohydrolase, EC 3.5.1.39
   H2O + N-Methylhexanamide <=> Methanamine + Hexanoate  (cytosol)
   Genes: 1597_._18_._peg_._724

176. ATP:[protein]-L-tyrosine O-phosphotransferase (receptor-type), EC 2.7.10.1, 2.7.10.2, 2.7.12.1
   ATP + Protein tyrosine <=> ADP + Protein tyrosine phosphate  (cytosol)
   Genes: 1597_._18_._peg_._1019

177. alpha-D-Hexose 1-phosphate 1,6-phosphomutase, EC 5.4.2.2
   alpha-D-Hexose 1-phosphate <=> alpha-D-Hexose 6-phosphate  (cytosol)
   Genes: 1597_._18_._peg_._2893

178. Acetyl-CoA:maltose O-acetyltransferase, EC 2.3.1.79
   Acetyl-CoA + Maltose => CoA + Acetyl-maltose  (cytosol)
   Genes: 1597_._18_._peg_._1614 or 1597_._18_._peg_._1615

179. isotetradecanoyl-lipoteichoic acid synthesis (n=24), unlinked, D-alanine substituted
   24 ATP + 24 D-Alanine + Isotetradecanoyllipoteichoic acid (n=24), linked, unsubstituted => 24 PPi + 24 AMP + 48 H+ + Isotetradecanoyllipoteichoic acid (n=24), linked, D-alanine substituted  (cytosol)
   Genes: 1597_._18_._peg_._1305

180. aminopeptidase, EC 3.4.13.18
   H2O + Ala-Leu => L-Alanine + L-Leucine  (cytosol)
   Genes: 1597_._18_._peg_._2767 or 1597_._18_._peg_._1872

181. Secondary_alcohol:NAD+ oxidoreductase, EC 1.1.1.1
   NAD + Secondary alcohol <=> NADH + H+ + Ketone  (cytosol)
   Genes: 1597_._18_._peg_._1327 or 1597_._18_._peg_._957

182. myristoyl-lipoteichoic acid synthesis (n=24), linked, glucose substituted, EC 2.4.1.52
   24 UDP-glucose + Myristoyllipoteichoic acid (n=24), linked, unsubstituted <=> 24 UDP + Myristoyllipoteichoic acid (n=24), linked, glucose substituted  (cytosol)
   Genes: 1597_._18_._peg_._2182 or 1597_._18_._peg_._2183

183. FACOAL170(anteiso), EC 6.2.1.3
   ATP + CoA + fa12 => PPi + AMP + fa12coa  (cytosol)
   Genes: 1597_._18_._peg_._1464

184. Protein biosynthesis
   => Protein biosynthesis  (cytosol)
   Genes: (1597_._18_._peg_._160 or 1597_._18_._peg_._2211) and (1597_._18_._peg_._1636 or 1597_._18_._peg_._711) and 1597_._18_._peg_._1009 and 1597_._18_._peg_._102 and 1597_._18_._peg_._1119 and 1597_._18_._peg_._1139 and 1597_._18_._peg_._1144 and 1597_._18_._peg_._1145 and 1597_._18_._peg_._1319 and 1597_._18_._peg_._133 and 1597_._18_._peg_._1370 and 1597_._18_._peg_._1395 and 1597_._18_._peg_._1752 and 1597_._18_._peg_._1754 and 1597_._18_._peg_._1767 and 1597_._18_._peg_._1847 and 1597_._18_._peg_._1854 and 1597_._18_._peg_._1873 and 1597_._18_._peg_._1875 and 1597_._18_._peg_._1900 and 1597_._18_._peg_._1901 and 1597_._18_._peg_._1932 and 1597_._18_._peg_._200 and 1597_._18_._peg_._201 and 1597_._18_._peg_._2123 and 1597_._18_._peg_._2139 and 1597_._18_._peg_._2140 and 1597_._18_._peg_._2175 and 1597_._18_._peg_._2189 and 1597_._18_._peg_._2292 and 1597_._18_._peg_._2293 and 1597_._18_._peg_._2297 and 1597_._18_._peg_._2311 and 1597_._18_._peg_._2317 and 1597_._18_._peg_._2318 and 1597_._18_._peg_._2319 and 1597_._18_._peg_._2320 and 1597_._18_._peg_._2321 and 1597_._18_._peg_._2322 and 1597_._18_._peg_._2323 and 1597_._18_._peg_._2324 and 1597_._18_._peg_._2325 and 1597_._18_._peg_._2326 and 1597_._18_._peg_._2327 and 1597_._18_._peg_._2328 and 1597_._18_._peg_._2329 and 1597_._18_._peg_._2330 and 1597_._18_._peg_._2331 and 1597_._18_._peg_._2332 and 1597_._18_._peg_._2333 and 1597_._18_._peg_._2334 and 1597_._18_._peg_._2335 and 1597_._18_._peg_._2336 and 1597_._18_._peg_._2340 and 1597_._18_._peg_._2341 and 1597_._18_._peg_._2342 and 1597_._18_._peg_._2344 and 1597_._18_._peg_._2381 and 1597_._18_._peg_._2632 and 1597_._18_._peg_._2672 and 1597_._18_._peg_._2678 and 1597_._18_._peg_._2856 and 1597_._18_._peg_._2858 and 1597_._18_._peg_._2937 and 1597_._18_._peg_._2948 and 1597_._18_._peg_._411 and 1597_._18_._peg_._412 and 1597_._18_._peg_._475 and 1597_._18_._peg_._476 and 1597_._18_._peg_._477 and 1597_._18_._peg_._510 and 1597_._18_._peg_._53 and 1597_._18_._peg_._531 and 1597_._18_._peg_._992 and 1597_._18_._peg_._996

185. D-Mannitol-1-phosphate:NAD+ 5-oxidoreductase, EC 1.1.1.17
   NAD + D-mannitol-1-phosphate <=> NADH + H+ + D-fructose-6-phosphate  (cytosol)
   Genes: (1597_._18_._peg_._1792 or 1597_._18_._peg_._950) or (1597_._18_._peg_._1792 or 1597_._18_._peg_._950)

186. ITP:D-fructose-6-phosphate 1-phosphotransferase, EC 2.7.1.11
   ITP + D-fructose-6-phosphate <=> H+ + IDP + D-fructose-1,6-bisphosphate  (cytosol)
   Genes: 1597_._18_._peg_._2367

187. UTP:D-fructose-6-phosphate 1-phosphotransferase, EC 2.7.1.11
   UTP + D-fructose-6-phosphate <=> UDP + H+ + D-fructose-1,6-bisphosphate  (cytosol)
   Genes: 1597_._18_._peg_._2367

188. ADP:D-fructose-6-phosphate 1-phosphotransferase, EC 2.7.1.146
   ADP + D-fructose-6-phosphate <=> AMP + 2 H+ + D-fructose-1,6-bisphosphate  (cytosol)
   Genes: 1597_._18_._peg_._2596

189. CTP:D-fructose-6-phosphate 1-phosphotransferase, EC 2.7.1.11
   CTP + D-fructose-6-phosphate <=> H+ + CDP + D-fructose-1,6-bisphosphate  (cytosol)
   Genes: 1597_._18_._peg_._2367

190. D-mannose-6-phosphate aldose-ketose-isomerase, EC 5.3.1.8
   D-mannose-6-phosphate <=> D-fructose-6-phosphate  (cytosol)
   Genes: 1597_._18_._peg_._241

191. D-glucose-6-phosphate aldose-ketose-isomerase, EC 5.3.1.9
   D-glucose-6-phosphate <=> D-fructose-6-phosphate  (cytosol)
   Genes: 1597_._18_._peg_._2374

192. 12-methyl-tridecanoyl-ACP:malonyl-[acyl-carrier-protein] C-acyltransferase (decarboxylating), EC 2.3.1.0
   Malonyl-acyl-carrierprotein- + 12-methyl-tridecanoyl-ACP => CO2 + ACP + 14-methyl-3-oxo-pentadecanoyl-ACP  (cytosol)
   Genes: 1597_._18_._peg_._1522 and 1597_._18_._peg_._1527

193. rxn06752, EC 3.2.1.18
   H2O + GM2 <=> Neu5Ac + GA2  (cytosol)
   Genes: 1597_._18_._peg_._801

194. rxn06394, EC 3.2.1.18
   Neu5Ac + LacCer <=> H2O + GM3  (cytosol)
   Genes: 1597_._18_._peg_._801

195. rxn03467, EC 3.2.1.18
   H2O + GT1b <=> Neu5Ac + GD1b  (cytosol)
   Genes: 1597_._18_._peg_._801

196. rxn06760, EC 3.2.1.18
   Neu5Ac + GM1 <=> H2O + GD1a  (cytosol)
   Genes: 1597_._18_._peg_._801

197. rxn03185, EC 2.4.99.8
   CMP-N-acetylneuraminate + GD1a <=> CMP + H+ + GT1b  (cytosol)
   Genes: 1597_._18_._peg_._1865

198. rxn06759, EC 2.4.99.8
   CMP-N-acetylneuraminate + GM1 <=> CMP + H+ + GD1b  (cytosol)
   Genes: 1597_._18_._peg_._1865

199. isohexadecanoyl-Diacylglycerol kinase, EC 2.7.1.107
   ATP + 1,2-Diisohexadecanoyl-sn-glycerol <=> ADP + 1,2-diisohexadecanoyl-sn-glycerol 3-phosphate  (cytosol)
   Genes: 1597_._18_._peg_._2628

200. isohexadecanoyl-phosphatidate cytidylyltransferase, EC 2.7.7.41
   CTP + 1,2-diisohexadecanoyl-sn-glycerol 3-phosphate <=> PPi + H+ + CDP-1,2-diisohexadecanoylglycerol  (cytosol)
   Genes: 1597_._18_._peg_._2413

201. palmitoyl-lipoteichoic acid synthesis (n=24), unlinked, D-alanine substituted
   24 ATP + 24 D-Alanine + Palmitoyllipoteichoic acid (n=24), linked, unsubstituted => 24 PPi + 24 AMP + 48 H+ + Palmitoyllipoteichoic acid (n=24), linked, D-alanine substituted  (cytosol)
   Genes: 1597_._18_._peg_._1305

202. isohexadecanoyl-lipoteichoic acid synthesis (n=24), unlinked, D-alanine substituted
   24 ATP + 24 D-Alanine + Isohexadecanoyllipoteichoic acid (n=24), linked, unsubstituted => 24 PPi + 24 AMP + 48 H+ + Isohexadecanoyllipoteichoic acid (n=24), linked, D-alanine substituted  (cytosol)
   Genes: 1597_._18_._peg_._1305

203. fatty-acid--CoA ligase (hexadecenoate), peroxisomal
   ATP + CoA + hexadecenoate => PPi + AMP + Hexadecenoyl-CoA  (cytosol)
   Genes: 1597_._18_._peg_._1464

204. Maltodextrin glucosidase (dextrin)
   5 H2O + Dextrin => 6 D-Glucose  (cytosol)
   Genes: 1597_._18_._peg_._2890

205. anteisopentadecanoyl-lipoteichoic acid synthesis (n=24), linked, glucose substituted, EC 2.4.1.52
   24 UDP-glucose + Anteisopentadecanoyllipoteichoic acid (n=24), linked, unsubstituted <=> 24 UDP + Anteisopentadecanoyllipoteichoic acid (n=24), linked, glucose substituted  (cytosol)
   Genes: 1597_._18_._peg_._2182 or 1597_._18_._peg_._2183

206. UDPglucosamine 4-epimerase, EC 5.1.3.16
   UDP-glucosamine <=> UDP-galactosamine  (cytosol)
   Genes: 1597_._18_._peg_._1229 or 1597_._18_._peg_._2729

207. Arbutin 6-phosphate glucohydrolase, EC 3.2.1.86
   H2O + Arbutin-6P <=> D-glucose-6-phosphate + Quinol  (cytosol)
   Genes: 1597_._18_._peg_._1828 or 1597_._18_._peg_._1994 or 1597_._18_._peg_._2583 or 1597_._18_._peg_._2587 or 1597_._18_._peg_._749

208. 6-phospho-beta-glucosidase
   H2O + Salicin-6P => D-glucose-6-phosphate + Saligenin  (cytosol)
   Genes: 1597_._18_._peg_._1828 or 1597_._18_._peg_._1994 or 1597_._18_._peg_._2583 or 1597_._18_._peg_._2587 or 1597_._18_._peg_._749

209. teichuronic acid (n=45), unlinked, GalNAc-GlcA repeated
   45 UDPglucuronate + 45 UDP-N-acetyl-D-galactosamine <=> 45 UDP + 45 UMP + teichuronic acid (GlcA + GalNac, 45 repeating unit)  (cytosol)
   Genes: 1597_._18_._peg_._1055

210. ATP:erythritol 4-phosphotransferase, EC 2.7.1.27
   ATP + Phycite <=> ADP + D-Erythritol 4-phosphate  (cytosol)
   Genes: 1597_._18_._peg_._1273 or 1597_._18_._peg_._1274 or 1597_._18_._peg_._296 or 1597_._18_._peg_._329

211. 3-Oxooctodecanoyl-ACP:malonyl-[acyl-carrier-protein] C-acyltransferase (decarboxylating), EC 2.3.1.0
   hexadecanoyl-acp + Malonyl-acyl-carrierprotein- => CO2 + ACP + 3-Oxooctodecanoyl-ACP  (cytosol)
   Genes: 1597_._18_._peg_._1522 and 1597_._18_._peg_._1527

212. rxn04132
   H2O + 5-Hydroxyisourate => CO2 + H+ + (R)-Allantoin  (cytosol)

213. L-Lactate dehydrogenase (menaquinone), EC 1.1.2.3
   L-Lactate + Menaquinone 8 => Pyruvate + Menaquinol 8  (cytosol)
   Genes: 1597_._18_._peg_._176 or 1597_._18_._peg_._2453 or 1597_._18_._peg_._2929 or 1597_._18_._peg_._527

214. ATP:viomycin O-phosphotransferase, EC 2.7.1.103
   ATP + Viomycin <=> ADP + H+ + O-Phosphoviomycin  (cytosol)
   Genes: 1597_._18_._peg_._2628

215. anteisopentadecanoyl-Diacylglycerol kinase, EC 2.7.1.107
   ATP + 1,2-Dianteisopentadecanoyl-sn-glycerol <=> ADP + 1,2-dianteisopentadecanoyl-sn-glycerol 3-phosphate  (cytosol)
   Genes: 1597_._18_._peg_._2628

216. anteisopentadecanoyl-phosphatidate cytidylyltransferase, EC 2.7.7.41
   CTP + 1,2-dianteisopentadecanoyl-sn-glycerol 3-phosphate <=> PPi + H+ + CDP-1,2-dianteisopentadecanoylglycerol  (cytosol)
   Genes: 1597_._18_._peg_._2413

217. anteisopentadecanoyl-lipoteichoic acid synthesis (n=24), unlinked, D-alanine substituted
   24 ATP + 24 D-Alanine + Anteisopentadecanoyllipoteichoic acid (n=24), linked, unsubstituted => 24 PPi + 24 AMP + 47 H+ + Anteisopentadecanoyllipoteichoic acid (n=24), linked, D-alanine substituted  (cytosol)
   Genes: 1597_._18_._peg_._1305

218. ATP:protein-L-histidine N(pi)-phosphotransferase, EC 2.7.13.1
   ATP + Protein histidine <=> ADP + H+ + Protein N-pros-phosphohistidine  (cytosol)
   Genes: 1597_._18_._peg_._1286 or 1597_._18_._peg_._846

219. L-Serine hydro-lyase (adding homocysteine), EC 4.2.1.22
   L-Serine + Selenohomocysteine <=> H2O + Selenocystathionine  (cytosol)
   Genes: 1597_._18_._peg_._2502

220. FACOAL140(ISO), EC 6.2.1.3
   ATP + CoA + fa1 => PPi + AMP + fa1coa  (cytosol)
   Genes: 1597_._18_._peg_._1464

221. isotetradecanoyl-lipoteichoic acid synthesis (n=24), linked, glucose substituted, EC 2.4.1.52
   24 UDP-glucose + Isotetradecanoyllipoteichoic acid (n=24), linked, unsubstituted <=> 24 UDP + Isotetradecanoyllipoteichoic acid (n=24), linked, glucose substituted  (cytosol)
   Genes: 1597_._18_._peg_._2182 or 1597_._18_._peg_._2183

222. rxn06750, EC 2.4.99.8
   CMP-N-acetylneuraminate + GM2 <=> CMP + H+ + GD2  (cytosol)
   Genes: 1597_._18_._peg_._1865

223. PPTT, EC 2.5.1.-, 2.5.1.33
   Isopentenyldiphosphate + pendp => PPi + H+ + all-trans-Hexaprenyl diphosphate  (cytosol)
   Genes: (1597_._18_._peg_._1287 or 1597_._18_._peg_._1911) or 1597_._18_._peg_._1910

224. trans-hexaprenyltranstransferase, EC 2.5.1.-, 2.5.1.30
   Isopentenyldiphosphate + all-trans-Hexaprenyl diphosphate => PPi + H+ + all-trans-Heptaprenyl diphosphate  (cytosol)
   Genes: (1597_._18_._peg_._1287 or 1597_._18_._peg_._1911) and 1597_._18_._peg_._1910

225. rxn12008, EC 2.5.1.-
   Isopentenyldiphosphate + all-trans-Heptaprenyl diphosphate => PPi + H+ + Farnesylfarnesylgeraniol  (cytosol)

226. [Protein]-L-serine epimerase, EC 5.1.1.16
   Protein serine <=> [Protein]-D-serine  (cytosol)
   Genes: 1597_._18_._peg_._1303

227. FACOAL170(ISO), EC 6.2.1.3
   ATP + CoA + fa11 => PPi + AMP + fa11coa  (cytosol)
   Genes: 1597_._18_._peg_._1464

228. CMP-N-acetylneuraminate:alpha-N-acetylneuraminyl-2,3-beta-D-galactoside alpha-2,8-N-acetylneuraminyltransferase, EC 2.4.99.8
   CMP-N-acetylneuraminate + alpha-N-Acetylneuraminyl-2,3-beta-D-galactosyl-R <=> CMP + H+ + alpha-N-Acetylneuraminyl-2,8-alpha-N-acetylneuraminyl-2,3-beta-D- galactosyl-R  (cytosol)
   Genes: 1597_._18_._peg_._1865

229. S-Methyl-3-phospho-1-thio-D-glycerate phosphohydrolase, EC 3.1.3.14
   H2O + S-Methyl-3-phospho-1-thio-D-glycerate <=> Phosphate + H+ + S-Methyl-1-thio-D-glycerate  (cytosol)
   Genes: 1597_._18_._peg_._152

230. isohexadecanoyl-lipoteichoic acid synthesis (n=24), linked, glucose substituted, EC 2.4.1.52
   24 UDP-glucose + Isohexadecanoyllipoteichoic acid (n=24), linked, unsubstituted <=> 24 UDP + Isohexadecanoyllipoteichoic acid (n=24), linked, glucose substituted  (cytosol)
   Genes: 1597_._18_._peg_._2182 or 1597_._18_._peg_._2183

231. Lysolecithin 2,3-acylmutase, EC 5.4.1.1
   3-Lysolecithin <=> 2-Lysolecithin  (cytosol)
   Genes: 1597_._18_._peg_._2444 or 1597_._18_._peg_._435

232. FACOAL150(ISO), EC 6.2.1.3
   ATP + CoA + fa3 => PPi + AMP + fa3coa  (cytosol)
   Genes: 1597_._18_._peg_._1464

233. Dihydrolipoamide:NAD+ oxidoreductase, EC 1.8.1.4
   NAD + Dihydrolipoamide <=> NADH + H+ + Lipoamide  (cytosol)
   Genes: 1597_._18_._peg_._1407 or 1597_._18_._peg_._177

234. 2-oxoglutarate:[dihydrolipoyllysine-residue succinyltransferase]-lipoyllysine 2-oxidoreductase (decarboxylating, acceptor-succinylating), EC 1.2.4.2
   2-Oxoglutarate + H+ + Lipoamide <=> CO2 + S-Succinyldihydrolipoamide  (cytosol)
   Genes: 1597_._18_._peg_._2553

235. diacylglycerol kinase (n-C12:0), EC 2.7.1.107
   ATP + 1,2-Diacyl-sn-glycerol didodecanoyl <=> ADP + 1,2-didodecanoyl-sn-glycerol 3-phosphate  (cytosol)
   Genes: 1597_._18_._peg_._2628

236. CDP-diacylglycerol synthetase (n-C12:0), EC 2.7.7.41
   CTP + 1,2-didodecanoyl-sn-glycerol 3-phosphate <=> PPi + H+ + CDP-1,2-didodecanoylglycerol  (cytosol)
   Genes: 1597_._18_._peg_._2413

237. 6-phospho-beta-D-glucosyl-(1->4)-D-glucose 6-phosphoglucohydrolase, EC 3.2.1.86
   H2O + cellobiose 6-phoshate => D-Glucose + D-glucose-6-phosphate  (cytosol)
   Genes: (1597_._18_._peg_._1828 or 1597_._18_._peg_._1994 or 1597_._18_._peg_._2583 or 1597_._18_._peg_._2587 or 1597_._18_._peg_._749) or (1597_._18_._peg_._1828 or 1597_._18_._peg_._1994 or 1597_._18_._peg_._2583 or 1597_._18_._peg_._2587 or 1597_._18_._peg_._749)

238. Undecaprenyl-diphospho-N-acetylmuramoyl-(N-acetylglucosamine)-, EC 6.3.1.2
   ATP + NH3 + Undecaprenyl-diphospho-N-acetylmuramoyl--N-acetylglucosamine-L-ala-D-glu-meso-2-6-diaminopimeloyl-D-ala-D-ala => ADP + Phosphate + H+ + Undecaprenyl-diphospho-N-acetylmuramoyl-(N-acetylglucosamine)-L-alanyl-D-glutaminyl-meso-2,6-diaminopimeloyl-D-alanyl-D-alanine  (cytosol)
   Genes: 1597_._18_._peg_._1881

239. adenylate kinase (Inorganic triphosphate)
   AMP + Triphosphate <=> ADP + PPi  (cytosol)
   Genes: 1597_._18_._peg_._2338

240. rxn04133
   H2O + 5-Hydroxyisourate => CO2 + H+ + Allantoin  (cytosol)

241. 8-methyl-nonanoyl-ACP:malonyl-[acyl-carrier-protein] C-acyltransferase (decarboxylating), EC 2.3.1.0
   Malonyl-acyl-carrierprotein- + 8-methyl-nonanoyl-ACP => CO2 + ACP + 10-methyl-3-oxo-undecanoyl-ACP  (cytosol)
   Genes: 1597_._18_._peg_._1522 and 1597_._18_._peg_._1527

242. hydrogen peroxide reductase (thioredoxin), EC 1.11.1.-
   H2O2 + trdrd => 2 H2O + trdox  (cytosol)
   Genes: Thioredoxin or Thioredoxin

243. isotetradecanoyl-Diacylglycerol kinase, EC 2.7.1.107
   ATP + 1,2-Diisotetradecanoyl-sn-glycerol <=> ADP + 1,2-diisotetradecanoyl-sn-glycerol 3-phosphate  (cytosol)
   Genes: 1597_._18_._peg_._2628

244. isotetradecanoyl-phosphatidate cytidylyltransferase, EC 2.7.7.41
   CTP + 1,2-diisotetradecanoyl-sn-glycerol 3-phosphate <=> PPi + H+ + CDP-1,2-diisotetradecanoylglycerol  (cytosol)
   Genes: 1597_._18_._peg_._2413

245. S-Alkyl-L-cysteine S-oxide alkyl-sulfenate-lyase, EC 4.4.1.4
   S-Alkyl-L-cysteine S-oxide <=> Dehydroalanine + Alkyl sulfenate  (cytosol)
   Genes: 1597_._18_._peg_._2700

246. fatty-acid--CoA ligase (octadecenoate)
   ATP + CoA + octadecenoate => PPi + AMP + Octadecenoyl-CoA  (cytosol)
   Genes: 1597_._18_._peg_._1464

247. diacylglycerol kinase (n-C14:0), EC 2.7.1.107
   ATP + 1,2-Diacyl-sn-glycerol ditetradecanoyl <=> ADP + 1,2-ditetradecanoyl-sn-glycerol 3-phosphate  (cytosol)
   Genes: 1597_._18_._peg_._2628

248. CDP-diacylglycerol synthetase (n-C14:0), EC 2.7.7.41
   CTP + 1,2-ditetradecanoyl-sn-glycerol 3-phosphate <=> PPi + H+ + CDP-1,2-ditetradecanoylglycerol  (cytosol)
   Genes: 1597_._18_._peg_._2413

249. 2-dehydropantoate formaldehyde-lyase (3-methyl-2-oxobutanoate-forming), EC 2.1.2.11, 4.1.2.12
   2-Dehydropantoate <=> Formaldehyde + 3-Methyl-2-oxobutanoate  (cytosol)
   Genes: 1597_._18_._peg_._1805

250. formaldehyde:NAD+ oxidoreductase (mycothiol-formylating), EC 1.2.1.-, 1.2.1.66
   NAD + Formaldehyde + Mycothiol <=> NADH + H+ + S-Formylmycothiol  (cytosol)
   Genes: 1597_._18_._peg_._2848

251. 10-methyl-undecanoyl-ACP:malonyl-[acyl-carrier-protein] C-acyltransferase (decarboxylating), EC 2.3.1.0
   Malonyl-acyl-carrierprotein- + 10-methyl-undecanoyl-ACP => CO2 + ACP + 12-methyl-3-oxo-tridecanoyl-ACP  (cytosol)
   Genes: 1597_._18_._peg_._1522 and 1597_._18_._peg_._1527

252. diacylglycerol kinase (n-C16:1), EC 2.7.1.107
   ATP + 1,2-Diacyl-sn-glycerol dihexadec-9-enoyl <=> ADP + 1,2-dihexadec-9-enoyl-sn-glycerol 3-phosphate  (cytosol)
   Genes: 1597_._18_._peg_._2628

253. CDP-diacylglycerol synthetase (n-C16:1), EC 2.7.7.41
   CTP + 1,2-dihexadec-9-enoyl-sn-glycerol 3-phosphate <=> PPi + H+ + CDP-1,2-dihexadec-9-enoylglycerol  (cytosol)
   Genes: 1597_._18_._peg_._2413

254. anteisoheptadecanoyl-UDP-glucosyltransferase (monoglucosyl)
   UDP-glucose + 1,2-Dianteisoheptadecanoyl-sn-glycerol => UDP + Monoglucosyl-1,2 dianteisoheptadecanoylglycerol  (cytosol)

255. anteisoheptadecanoyl-UDP-glucosyltransferase (diglucosyl)
   UDP-glucose + Monoglucosyl-1,2 dianteisoheptadecanoylglycerol => UDP + Diglucosyl-1,2 dianteisoheptadecanoylglycerol  (cytosol)

256. anteisoheptadecanoyl-lipoteichoic acid synthesis (n=24), linked, unsubstituted, EC 2.7.8.12
   24 CDPglycerol + Diglucosyl-1,2 dianteisoheptadecanoylglycerol => 24 CMP + 24 H+ + Anteisoheptadecanoyllipoteichoic acid (n=24), linked, unsubstituted  (cytosol)

257. anteisoheptadecanoyl-lipoteichoic acid synthesis (n=24), linked, glucose substituted, EC 2.4.1.52
   24 UDP-glucose + Anteisoheptadecanoyllipoteichoic acid (n=24), linked, unsubstituted <=> 24 UDP + Anteisoheptadecanoyllipoteichoic acid (n=24), linked, glucose substituted  (cytosol)
   Genes: 1597_._18_._peg_._2182 or 1597_._18_._peg_._2183

258. anteisoheptadecanoyl-lipoteichoic acid synthesis (n=24), unlinked, D-alanine substituted
   24 ATP + 24 D-Alanine + Anteisoheptadecanoyllipoteichoic acid (n=24), linked, unsubstituted => 24 PPi + 24 AMP + 48 H+ + Anteisoheptadecanoyllipoteichoic acid (n=24), linked, D-alanine substituted  (cytosol)
   Genes: 1597_._18_._peg_._1305

259. anteisoheptadecanoyl-lipoteichoic acid synthesis (n=24), linked, N-acetylglucosamine substituted, EC 2.7.8.-
   24 UDP-N-acetylglucosamine + Anteisoheptadecanoyllipoteichoic acid (n=24), linked, unsubstituted => 24 UDP + Anteisoheptadecanoyllipoteichoic acid (n=24), linked, N-acetyl-D-glucosamine  (cytosol)

260. Adenosine 3',5'-bisphosphate 3'-phosphohydrolase, EC 3.1.3.7
   H2O + Adenosine 3-5-bisphosphate => Phosphate + AMP  (cytosol)

261. 2-octaprenylphenol hydroxylase
   O2 + 2 2-Octaprenylphenol => 2 2-Octaprenyl-6-hydroxyphenol  (cytosol)

262. stearoyl-UDP-glucosyltransferase (monoglucosyl)
   UDP-glucose + 1,2-Diacyl-sn-glycerol dioctadecanoyl => UDP + Monoglucosyl-1,2 distearoylglycerol  (cytosol)

263. stearoyl-UDP-glucosyltransferase (diglucosyl)
   UDP-glucose + Monoglucosyl-1,2 distearoylglycerol => UDP + Diglucosyl-1,2 distearoylglycerol  (cytosol)

264. stearoyl-lipoteichoic acid synthesis (n=24), linked, unsubstituted, EC 2.7.8.12
   24 CDPglycerol + Diglucosyl-1,2 distearoylglycerol => 24 CMP + 24 H+ + Stearoyllipoteichoic acid (n=24), linked, unsubstituted  (cytosol)

265. stearoyl-lipoteichoic acid synthesis (n=24), linked, glucose substituted, EC 2.4.1.52
   24 UDP-glucose + Stearoyllipoteichoic acid (n=24), linked, unsubstituted <=> 24 UDP + Stearoyllipoteichoic acid (n=24), linked, glucose substituted  (cytosol)
   Genes: 1597_._18_._peg_._2182 or 1597_._18_._peg_._2183

266. stearoyl-lipoteichoic acid synthesis (n=24), unlinked, D-alanine substituted
   24 ATP + 24 D-Alanine + Stearoyllipoteichoic acid (n=24), linked, unsubstituted => 24 PPi + 24 AMP + 48 H+ + Stearoyllipoteichoic acid (n=24), linked, D-alanine substituted  (cytosol)
   Genes: 1597_._18_._peg_._1305

267. stearoyl-lipoteichoic acid synthesis (n=24), linked, N-acetylglucosamine substituted, EC 2.7.8.-
   24 UDP-N-acetylglucosamine + Stearoyllipoteichoic acid (n=24), linked, unsubstituted => 24 UDP + Stearoyllipoteichoic acid (n=24), linked, N-acetyl-D-glucosamine  (cytosol)

268. Lysophospholipase L1 (2-acylglycerophosphoglycerol, n-C18:0) (periplasm), EC 3.1.1.5
   H+ + ocdca + Glycerophosphoglycerol => H2O + 1-Acyl-sn-glycero-3-phosphoglycerol octadecanoyl  (cytosol)

269. Phospholipase A2 (phosphatidylglycerol, n-C18:0) (periplasm), EC 3.1.1.4
   H+ + ocdca + 1-Acyl-sn-glycero-3-phosphoglycerol octadecanoyl => H2O + Phosphatidylglycerol dioctadecanoyl  (cytosol)

270. stearoyl-cardiolipin synthase
   2 Phosphatidylglycerol dioctadecanoyl => Glycerol + Stearoylcardiolipin (B. subtilis)  (cytosol)

271. CDP-glycerol:poly(glycerophosphate) glycerophosphotransferase, EC 2.7.8.12
   45 CDPglycerol + N-Acetyl-beta-D-mannosaminyl-1,4-N-acetyl-D- glucosaminyldiphosphoundecaprenol => 45 CMP + 45 H+ + Prenol-45n teichoic acid  (cytosol)

272. Poly(glycerol-phosphate) alpha-glucosyltransferase, EC 2.4.1.52
   45 UDP-glucose + Prenol-45n teichoic acid <=> 45 UDP + Prenol-45n teichoic acid-glucose substituted  (cytosol)
   Genes: 1597_._18_._peg_._2182 or 1597_._18_._peg_._2183

273. D-alanine-poly(phosphoribitol) ligase, EC 6.1.1.13
   45 ATP + 45 D-Alanine + Prenol-45n teichoic acid => 45 PPi + 45 AMP + 90 H+ + Prenol-45n teichoic acid-alanine substituted  (cytosol)
   Genes: 1597_._18_._peg_._1305 and 1597_._18_._peg_._1307 and 1597_._18_._peg_._1308

274. TECA4S
   H2O + 30 UDP-glucose + 30 UDP-N-acetyl-D-galactosamine => 30 UDP + 30 H+ + 30 UMP + tcam  (cytosol)

275. 2-octaprenyl-6-methoxyphenol hydroxylase
   O2 + 2-Octaprenyl-6-methoxyphenol => H2O + 2-Octaprenyl-6-methoxy-1,4-benzoquinone  (cytosol)

276. isoheptadecanoyl-UDP-glucosyltransferase (monoglucosyl)
   UDP-glucose + 1,2-Diisoheptadecanoyl-sn-glycerol => UDP + Monoglucosyl-1,2 diisoheptadecanoylglycerol  (cytosol)

277. isoheptadecanoyl-UDP-glucosyltransferase (diglucosyl)
   UDP-glucose + Monoglucosyl-1,2 diisoheptadecanoylglycerol => UDP + Diglucosyl-1,2 diisoheptadecanoylglycerol  (cytosol)

278. isoheptadecanoyl-lipoteichoic acid synthesis (n=24), linked, unsubstituted, EC 2.7.8.12
   24 CDPglycerol + Diglucosyl-1,2 diisoheptadecanoylglycerol => 24 CMP + 24 H+ + Isoheptadecanoyllipoteichoic acid (n=24), linked, unsubstituted  (cytosol)

279. isoheptadecanoyl-lipoteichoic acid synthesis (n=24), linked, glucose substituted, EC 2.4.1.52
   24 UDP-glucose + Isoheptadecanoyllipoteichoic acid (n=24), linked, unsubstituted <=> 24 UDP + Isoheptadecanoyllipoteichoic acid (n=24), linked, glucose substituted  (cytosol)
   Genes: 1597_._18_._peg_._2182 or 1597_._18_._peg_._2183

280. isoheptadecanoyl-lipoteichoic acid synthesis (n=24), unlinked, D-alanine substituted
   24 ATP + 24 D-Alanine + Isoheptadecanoyllipoteichoic acid (n=24), linked, unsubstituted => 24 PPi + 24 AMP + 48 H+ + Isoheptadecanoyllipoteichoic acid (n=24), linked, D-alanine substituted  (cytosol)
   Genes: 1597_._18_._peg_._1305

281. isoheptadecanoyl-lipoteichoic acid synthesis (n=24), linked, N-acetylglucosamine substituted, EC 2.7.8.-
   24 UDP-N-acetylglucosamine + Isoheptadecanoyllipoteichoic acid (n=24), linked, unsubstituted => 24 UDP + Isoheptadecanoyllipoteichoic acid (n=24), linked, N-acetyl-D-glucosamine  (cytosol)

282. Lysophospholipase L2 (2-acylglycerophosphoethanolamine, n-C18:0), EC 3.1.1.5
   H+ + Glycerophosphoethanolamine + ocdca => H2O + 2-Acyl-sn-glycero-3-phosphoethanolamine (n-C18:0)  (cytosol)

283. Phospholipase A1 (phosphatidylethanolamine, n-C18:0) (periplasm), EC 3.1.1.32
   H+ + ocdca + 2-Acyl-sn-glycero-3-phosphoethanolamine (n-C18:0) => H2O + phosphatidylethanolamine dioctadecanoyl  (cytosol)

284. L-Serine hydro-lyase (adding homocysteine), EC 4.2.1.22
   L-Serine + Homocysteine <=> H2O + Cystathionine  (cytosol)
   Genes: 1597_._18_._peg_._2502 or 1597_._18_._peg_._2502

285. Cystathionine L-homocysteine-lyase (deaminating), EC 4.4.1.8
   H2O + Cystathionine => NH3 + Pyruvate + Homocysteine  (cytosol)
   Genes: 1597_._18_._peg_._2700

286. Methyltransferase, EC 2.1.1.-
   S-Adenosyl-L-methionine + Tetrahydropteroyltri-L-glutamate => S-Adenosyl-homocysteine + H+ + 5-Methyltetrahydropteroyltri-L-glutamate  (cytosol)
   Genes: 1597_._18_._peg_._1174

287. S-adenosylmethione:2-demthylmenaquinone methyltransferase (menaquinone 7)
   S-Adenosyl-homocysteine + H+ + Menaquinone 7 => S-Adenosyl-L-methionine + 2dmmq7  (cytosol)

288. 1,4-dihydroxy-2-naphthoate octaprenyltransferase
   NADH + CO2 + PPi + H+ + 2dmmq7 => NAD + 1-4-Dihydroxy-2-naphthoate + all-trans-Heptaprenyl diphosphate  (cytosol)

289. biotin-carboxyl-carrier-protein:carbon-dioxide ligase (ADP-forming), EC 6.3.4.14
   ATP + H2CO3 + Holo-[carboxylase] <=> ADP + Phosphate + H+ + Carboxybiotin-carboxyl-carrier protein  (cytosol)
   Genes: 1597_._18_._peg_._1519 and 1597_._18_._peg_._1521

290. Acetyl-CoA:carbon-dioxide ligase (ADP-forming), EC 6.4.1.2
   Acetyl-CoA + Carboxybiotin-carboxyl-carrier protein => Malonyl-CoA + Holo-[carboxylase]  (cytosol)
   Genes: 1597_._18_._peg_._1517 and 1597_._18_._peg_._1518

291. glycogen synthase (ADPGlc), EC 2.4.1.21
   ADPglucose + glycogen(n-1) <=> ADP + Glycogen  (cytosol)
   Genes: 1597_._18_._peg_._2097

292. 1,4-alpha-glucan-branching enzyme
   Phosphate + Glycogen <=> Glucose-1-phosphate + glycogen(n-1)  (cytosol)
   Genes: 1597_._18_._peg_._2098